A KEGG organism pathway
Organism: Candidatus Ornithobacterium hominis (Prokaryotes > Bacteria > Bacteroidota > Ornithobacterium)
Genes are placed on KEGG's reference pathway by orthology. The organism may not use every step.
Only part of this genome's gene assignments is listed here.

Reaction sequence 1 (genes listed for only part of it):
(1) Acetyl-[acyl-carrier protein] + Malonyl-[acyl-carrier protein] => Acetoacetyl-[acp]. Acetyl-[acyl-carrier protein] + Malonyl-[acyl-carrier protein] <=> Acetoacetyl-[acp] + CO2 + Acyl-carrier protein (R04355, EC 2.3.1.179). Catalysed by 3-oxoacyl-[acyl-carrier-protein] synthase II: fabF (MSHRCOH1_02410).
(2) Acetoacetyl-[acp] => (3R)-3-Hydroxybutanoyl-[acyl-carrier protein]. (3R)-3-Hydroxybutanoyl-[acyl-carrier protein] + NADP+ <=> Acetoacetyl-[acp] + NADPH + H+ (R04533, EC 1.1.1.100). Catalysed by 3-oxoacyl-[acyl-carrier protein] reductase: fabG (MSHRCOH1_06315).
(3) (3R)-3-Hydroxybutanoyl-[acyl-carrier protein] => But-2-enoyl-[acyl-carrier protein]. Reaction R04428.
(4) But-2-enoyl-[acyl-carrier protein] => Butyryl-[acp]. Reaction R04429 or R04430.
(5) Butyryl-[acp] + Malonyl-[acyl-carrier protein] => 3-Oxohexanoyl-[acp]. Butyryl-[acp] + Malonyl-[acyl-carrier protein] <=> 3-Oxohexanoyl-[acp] + CO2 + Acyl-carrier protein (R04952, EC 2.3.1.179). Catalysed by 3-oxoacyl-[acyl-carrier-protein] synthase II: fabF.
(6) 3-Oxohexanoyl-[acp] => (3R)-3-Hydroxyhexanoyl-[acyl-carrier protein]. (3R)-3-Hydroxyhexanoyl-[acyl-carrier protein] + NADP+ <=> 3-Oxohexanoyl-[acp] + NADPH + H+ (R04953, EC 1.1.1.100). Catalysed by 3-oxoacyl-[acyl-carrier protein] reductase: fabG.
(7) (3R)-3-Hydroxyhexanoyl-[acyl-carrier protein] => trans-Hex-2-enoyl-[acp]. Reaction R04954.
(8) trans-Hex-2-enoyl-[acp] => Hexanoyl-[acp]. Reaction R04955 or R04956.
(9) Hexanoyl-[acp] + Malonyl-[acyl-carrier protein] => 3-Oxooctanoyl-[acp]. Hexanoyl-[acp] + Malonyl-[acyl-carrier protein] <=> 3-Oxooctanoyl-[acp] + CO2 + Acyl-carrier protein (R04957, EC 2.3.1.179). Catalysed by 3-oxoacyl-[acyl-carrier-protein] synthase II: fabF.
(10) 3-Oxooctanoyl-[acp] => (3R)-3-Hydroxyoctanoyl-[acyl-carrier protein]. (3R)-3-Hydroxyoctanoyl-[acyl-carrier protein] + NADP+ <=> 3-Oxooctanoyl-[acp] + NADPH + H+ (R04536, EC 1.1.1.100). Catalysed by 3-oxoacyl-[acyl-carrier protein] reductase: fabG.
(11) (3R)-3-Hydroxyoctanoyl-[acyl-carrier protein] => trans-Oct-2-enoyl-[acp]. Reaction R04537.
(12) trans-Oct-2-enoyl-[acp] => Octanoyl-[acp]. Reaction R04958 or R04959.
(13) Octanoyl-[acp] + Malonyl-[acyl-carrier protein] => 3-Oxodecanoyl-[acp]. Octanoyl-[acp] + Malonyl-[acyl-carrier protein] <=> 3-Oxodecanoyl-[acp] + CO2 + Acyl-carrier protein (R04960, EC 2.3.1.179). Catalysed by 3-oxoacyl-[acyl-carrier-protein] synthase II: fabF.
(14) 3-Oxodecanoyl-[acp] => (3R)-3-Hydroxydecanoyl-[acyl-carrier protein]. (3R)-3-Hydroxydecanoyl-[acyl-carrier protein] + NADP+ <=> 3-Oxodecanoyl-[acp] + NADPH (R04534, EC 1.1.1.100). Catalysed by 3-oxoacyl-[acyl-carrier protein] reductase: fabG.
(15) (3R)-3-Hydroxydecanoyl-[acyl-carrier protein] => trans-Dec-2-enoyl-[acp]. Reaction R04535.
(16) trans-Dec-2-enoyl-[acp] => Decanoyl-[acp]. Reaction R04961 or R04962.
(17) Decanoyl-[acp] + Malonyl-[acyl-carrier protein] => 3-Oxododecanoyl-[acp]. Decanoyl-[acp] + Malonyl-[acyl-carrier protein] <=> 3-Oxododecanoyl-[acp] + CO2 + Acyl-carrier protein (R04963, EC 2.3.1.179). Catalysed by 3-oxoacyl-[acyl-carrier-protein] synthase II: fabF.
(18) 3-Oxododecanoyl-[acp] => (3R)-3-Hydroxydodecanoyl-[acyl-carrier protein]. (3R)-3-Hydroxydodecanoyl-[acyl-carrier protein] + NADP+ <=> 3-Oxododecanoyl-[acp] + NADPH + H+ (R04964, EC 1.1.1.100). Catalysed by 3-oxoacyl-[acyl-carrier protein] reductase: fabG.
(19) (3R)-3-Hydroxydodecanoyl-[acyl-carrier protein] => trans-Dodec-2-enoyl-[acp]. Reaction R04965.
(20) trans-Dodec-2-enoyl-[acp] => Dodecanoyl-[acyl-carrier protein]. Reaction R04724 or R04725.
(21) Dodecanoyl-[acyl-carrier protein] + Malonyl-[acyl-carrier protein] => 3-Oxotetradecanoyl-[acp]. Dodecanoyl-[acyl-carrier protein] + Malonyl-[acyl-carrier protein] <=> 3-Oxotetradecanoyl-[acp] + CO2 + Acyl-carrier protein (R04726, EC 2.3.1.179). Catalysed by 3-oxoacyl-[acyl-carrier-protein] synthase II: fabF.
(22) 3-Oxotetradecanoyl-[acp] => (3R)-3-Hydroxytetradecanoyl-[acyl-carrier protein]. (3R)-3-Hydroxytetradecanoyl-[acyl-carrier protein] + NADP+ <=> 3-Oxotetradecanoyl-[acp] + NADPH + H+ (R04566, EC 1.1.1.100). Catalysed by 3-oxoacyl-[acyl-carrier protein] reductase: fabG.
(23) (3R)-3-Hydroxytetradecanoyl-[acyl-carrier protein] => trans-Tetradec-2-enoyl-[acp]. Reaction R04568.
(24) trans-Tetradec-2-enoyl-[acp] => Tetradecanoyl-[acp]. Reaction R04966 or R04967.
(25) Tetradecanoyl-[acp] + Malonyl-[acyl-carrier protein] => 3-Oxohexadecanoyl-[acp]. Tetradecanoyl-[acp] + Malonyl-[acyl-carrier protein] <=> 3-Oxohexadecanoyl-[acp] + CO2 + Acyl-carrier protein (R04968, EC 2.3.1.179). Catalysed by 3-oxoacyl-[acyl-carrier-protein] synthase II: fabF.
(26) 3-Oxohexadecanoyl-[acp] => (3R)-3-Hydroxypalmitoyl-[acyl-carrier protein]. (3R)-3-Hydroxypalmitoyl-[acyl-carrier protein] + NADP+ <=> 3-Oxohexadecanoyl-[acp] + NADPH + H+ (R04543, EC 1.1.1.100). Catalysed by 3-oxoacyl-[acyl-carrier protein] reductase: fabG.
(27) (3R)-3-Hydroxypalmitoyl-[acyl-carrier protein] => trans-Hexadec-2-enoyl-[acp]. Reaction R04544.
(28) trans-Hexadec-2-enoyl-[acp] => Hexadecanoyl-[acp]. Reaction R04969 or R04970.

Further reactions:
Acetyl-CoA => Malonyl-CoA. ATP + Acetyl-CoA + HCO3- <=> ADP + Orthophosphate + Malonyl-CoA (R00742, EC 6.4.1.2). Catalysed by acetyl-CoA carboxylase, biotin carboxylase subunit: accC (MSHRCOH1_08225); acetyl-CoA carboxylase carboxyl transferase subunit beta: accD (MSHRCOH1_06995); acetyl-CoA carboxylase biotin carboxyl carrier protein: accB (MSHRCOH1_08230).
Malonyl-CoA => Malonyl-[acyl-carrier protein]. Malonyl-CoA + Acyl-carrier protein <=> CoA + Malonyl-[acyl-carrier protein] (R01626, EC 2.3.1.39). Catalysed by [acyl-carrier-protein] S-malonyltransferase: fabD (MSHRCOH1_01750).
Hexadecanoyl-[acp] => 3-Oxostearoyl-[acp]. Hexadecanoyl-[acp] + Malonyl-[acyl-carrier protein] <=> 3-Oxostearoyl-[acp] + Acyl-carrier protein + CO2 (R07762, EC 2.3.1.179). Catalysed by 3-oxoacyl-[acyl-carrier-protein] synthase II: fabF.
3-Oxostearoyl-[acp] => (3R)-3-Hydroxyoctadecanoyl-[acyl-carrier protein]. 3-Oxostearoyl-[acp] + NADPH + H+ <=> (3R)-3-Hydroxyoctadecanoyl-[acyl-carrier protein] + NADP+ (R07763, EC 1.1.1.100). Catalysed by 3-oxoacyl-[acyl-carrier protein] reductase: fabG.

The pathway described above: Fatty acid metabolism - Candidatus Ornithobacterium hominis
KEGG pathway ohm01212
Class: Pathway map

Modules complete in this genome:
Fatty acid biosynthesis, elongation (M00083)
